Glutamate Metabolism in Escherichia coli str. K-12 substr. MG1655
Subsystem of REL (aakashsur/AG3C), a genome-scale metabolic model of Escherichia coli str. K-12 substr. MG1655. It holds 4 reactions and 7 genes.

- H2O + L-Glutamine → Ammonium + L-Glutamate in the cytosol. glutaminase (EC 1.4.1.13, 1.4.7.1, 3.5.1.2), encoded by (pabB [b1812]) or (glsB [b1524]) or (glsA [b0485]).
- H+ + L-Glutamate → CO2 + 4-Aminobutanoate in the cytosol. Glutamate Decarboxylase (EC 4.1.1.15), encoded by (gadA [b3517]) or (gadB [b1493]).
- H2O + L-Glutamate + NADP+ ⇌ Ammonium + H+ + NADPH + 2-Oxoglutarate in the cytosol. glutamate dehydrogenase (NADP) (EC 1.4.1.13, 1.4.1.3, 1.4.1.4), encoded by gdhA [b1761].
- L-Glutamine + H2O → Ammonium + L-Glutamate in the periplasm. glutaminase (EC 1.4.1.13, 1.4.7.1, 3.5.1.2), encoded by ansB [b2957].